Cell Envelope Biosynthesis in Escherichia coli str. K-12 substr. MG1655
Subsystem of gly_ana (SBRG/MetPath), a genome-scale metabolic model of Escherichia coli str. K-12 substr. MG1655. It holds 134 reactions and 53 genes.

1. 3-oxoacyl-[acyl-carrier-protein] reductase (n-C4:0), EC 1.1.1.100
   Acetoacetyl-ACP + H+ + NADPH <-> (3R)-3-Hydroxyacyl-[acyl-carrier protein] + NADP+  (cytosol)
   Genes: fabG

2. 3-hydroxyacyl-[acyl-carrier-protein] dehydratase (n-C4:0), EC 4.2.1.58
   (3R)-3-Hydroxyacyl-[acyl-carrier protein] -> But-2-enoyl-[acyl-carrier protein] + H2O  (cytosol)
   Genes: fabA or fabZ

3. Enoyl-[acyl-carrier-protein] reductase (NADH) (n-C4:0), EC 2.3.1.-
   But-2-enoyl-[acyl-carrier protein] + H+ + NADH -> Butyryl-ACP (n-C4:0ACP) + NAD+  (cytosol)
   Genes: fabI

4. 3-oxoacyl-[acyl-carrier-protein] synthase (n-C6:0), EC 2.3.1.86
   Butyryl-ACP (n-C4:0ACP) + H+ + Malonyl-[acyl-carrier protein] -> 3-Oxohexanoyl-[acyl-carrier protein] + Acyl carrier protein + CO2  (cytosol)
   Genes: fabF or fabB

5. 3-oxoacyl-[acyl-carrier-protein] reductase (n-C6:0), EC 1.1.1.100, 2.3.1.-, 2.3.1.85
   3-Oxohexanoyl-[acyl-carrier protein] + H+ + NADPH <-> (R)-3-Hydroxyhexanoyl-[acyl-carrier protein] + NADP+  (cytosol)
   Genes: fabG

6. 3-hydroxyacyl-[acyl-carrier-protein] dehydratase (n-C6:0), EC 2.3.1.-, 2.3.1.85, 2.3.1.86
   (R)-3-Hydroxyhexanoyl-[acyl-carrier protein] -> H2O + Trans-Hex-2-enoyl-[acyl-carrier protein]  (cytosol)
   Genes: fabA or fabZ

7. Enoyl-[acyl-carrier-protein] reductase (NADH) (n-C6:0), EC 2.3.1.-
   H+ + NADH + Trans-Hex-2-enoyl-[acyl-carrier protein] -> Hexanoyl-ACP (n-C6:0ACP) + NAD+  (cytosol)
   Genes: fabI

8. 3-oxoacyl-[acyl-carrier-protein] synthase (n-C8:0), EC 2.3.1.86
   H+ + Hexanoyl-ACP (n-C6:0ACP) + Malonyl-[acyl-carrier protein] -> 3-Oxooctanoyl-[acyl-carrier protein] + Acyl carrier protein + CO2  (cytosol)
   Genes: fabB or fabF

9. 3-oxoacyl-[acyl-carrier-protein] reductase (n-C8:0), EC 1.1.1.100, 2.3.1.-, 2.3.1.85
   3-Oxooctanoyl-[acyl-carrier protein] + H+ + NADPH <-> (R)-3-Hydroxyoctanoyl-[acyl-carrier protein] + NADP+  (cytosol)
   Genes: fabG

10. 3-hydroxyacyl-[acyl-carrier-protein] dehydratase (n-C8:0), EC 2.3.1.-, 2.3.1.85, 2.3.1.86
   (R)-3-Hydroxyoctanoyl-[acyl-carrier protein] -> H2O + Trans-Oct-2-enoyl-[acyl-carrier protein]  (cytosol)
   Genes: fabA or fabZ

11. Enoyl-[acyl-carrier-protein] reductase (NADH) (n-C8:0), EC 2.3.1.-
   H+ + NADH + Trans-Oct-2-enoyl-[acyl-carrier protein] -> NAD+ + Octanoyl-ACP (n-C8:0ACP)  (cytosol)
   Genes: fabI

12. 3-oxoacyl-[acyl-carrier-protein] synthase (n-C10:0), EC 2.3.1.86
   H+ + Malonyl-[acyl-carrier protein] + Octanoyl-ACP (n-C8:0ACP) -> 3-Oxodecanoyl-[acyl-carrier protein] + Acyl carrier protein + CO2  (cytosol)
   Genes: fabB or fabF

13. 3-oxoacyl-[acyl-carrier-protein] reductase (n-C10:0), EC 1.1.1.100, 2.3.1.-, 2.3.1.85
   3-Oxodecanoyl-[acyl-carrier protein] + H+ + NADPH <-> (R)-3-Hydroxydecanoyl-[acyl-carrier protein] + NADP+  (cytosol)
   Genes: fabG

14. 3-hydroxyacyl-[acyl-carrier-protein] dehydratase (n-C10:0), EC 2.3.1.-, 2.3.1.85, 2.3.1.86
   (R)-3-Hydroxydecanoyl-[acyl-carrier protein] -> H2O + Trans-Dec-2-enoyl-[acyl-carrier protein]  (cytosol)
   Genes: fabA or fabZ

15. Enoyl-[acyl-carrier-protein] reductase (NADH) (n-C10:0), EC 2.3.1.-
   H+ + NADH + Trans-Dec-2-enoyl-[acyl-carrier protein] -> Decanoyl-ACP (n-C10:0ACP) + NAD+  (cytosol)
   Genes: fabI

16. 3-oxoacyl-[acyl-carrier-protein] synthase (n-C12:0), EC 2.3.1.86
   Decanoyl-ACP (n-C10:0ACP) + H+ + Malonyl-[acyl-carrier protein] -> 3-Oxododecanoyl-[acyl-carrier protein] + Acyl carrier protein + CO2  (cytosol)
   Genes: fabF or fabB

17. 3-oxoacyl-[acyl-carrier-protein] reductase (n-C12:0), EC 1.1.1.100, 2.3.1.-, 2.3.1.85
   3-Oxododecanoyl-[acyl-carrier protein] + H+ + NADPH <-> (R)-3-Hydroxydodecanoyl-[acyl-carrier protein] + NADP+  (cytosol)
   Genes: fabG

18. 3-hydroxyacyl-[acyl-carrier-protein] dehydratase (n-C12:0), EC 2.3.1.-, 2.3.1.85, 2.3.1.86
   (R)-3-Hydroxydodecanoyl-[acyl-carrier protein] -> H2O + Trans-Dodec-2-enoyl-[acyl-carrier protein]  (cytosol)
   Genes: fabZ or fabA

19. Enoyl-[acyl-carrier-protein] reductase (NADH) (n-C12:0), EC 2.3.1.-
   H+ + NADH + Trans-Dodec-2-enoyl-[acyl-carrier protein] -> Dodecanoyl-ACP (n-C12:0ACP) + NAD+  (cytosol)
   Genes: fabI

20. 3-oxoacyl-[acyl-carrier-protein] synthase (n-C14:0), EC 2.3.1.86
   Dodecanoyl-ACP (n-C12:0ACP) + H+ + Malonyl-[acyl-carrier protein] -> 3-Oxotetradecanoyl-[acyl-carrier protein] + Acyl carrier protein + CO2  (cytosol)
   Genes: fabB or fabF

21. 3-oxoacyl-[acyl-carrier-protein] reductase (n-C14:0), EC 1.1.1.100, 2.3.1.-, 2.3.1.85
   3-Oxotetradecanoyl-[acyl-carrier protein] + H+ + NADPH <-> (R)-3-Hydroxytetradecanoyl-[acyl-carrier protein] + NADP+  (cytosol)
   Genes: fabG

22. 3-hydroxyacyl-[acyl-carrier-protein] dehydratase (n-C14:0), EC 2.3.1.-, 2.3.1.85, 2.3.1.86
   (R)-3-Hydroxytetradecanoyl-[acyl-carrier protein] -> H2O + Trans-Tetradec-2-enoyl-[acyl-carrier protein]  (cytosol)
   Genes: fabA or fabZ

23. Enoyl-[acyl-carrier-protein] reductase (NADH) (n-C14:0), EC 2.3.1.-
   H+ + NADH + Trans-Tetradec-2-enoyl-[acyl-carrier protein] -> Myristoyl-ACP (n-C14:0ACP) + NAD+  (cytosol)
   Genes: fabI

24. 3-oxoacyl-[acyl-carrier-protein] synthase (n-C16:0), EC 2.3.1.86
   H+ + Malonyl-[acyl-carrier protein] + Myristoyl-ACP (n-C14:0ACP) -> 3-Oxohexadecanoyl-[acyl-carrier protein] + Acyl carrier protein + CO2  (cytosol)
   Genes: fabB or fabF

25. 3-oxoacyl-[acyl-carrier-protein] reductase (n-C16:0), EC 1.1.1.100, 2.3.1.-, 2.3.1.85
   3-Oxohexadecanoyl-[acyl-carrier protein] + H+ + NADPH <-> R-3-hydroxypalmitoyl-[acyl-carrier protein] + NADP+  (cytosol)
   Genes: fabG

26. 3-hydroxyacyl-[acyl-carrier-protein] dehydratase (n-C16:0), EC 2.3.1.-, 2.3.1.85, 2.3.1.86
   R-3-hydroxypalmitoyl-[acyl-carrier protein] -> H2O + Trans-Hexadec-2-enoyl-[acyl-carrier protein]  (cytosol)
   Genes: fabA or fabZ

27. Enoyl-[acyl-carrier-protein] reductase (NADH) (n-C16:0), EC 1.3.1.9
   H+ + NADH + Trans-Hexadec-2-enoyl-[acyl-carrier protein] -> NAD+ + Palmitoyl-ACP (n-C16:0ACP)  (cytosol)
   Genes: fabI

28. 3-oxoacyl-[acyl-carrier-protein] synthase (n-C18:0), EC 2.3.1.41
   H+ + Malonyl-[acyl-carrier protein] + Palmitoyl-ACP (n-C16:0ACP) -> 3-Oxooctadecanoyl-[acyl-carrier protein] + Acyl carrier protein + CO2  (cytosol)
   Genes: fabF or fabB

29. 3-oxoacyl-[acyl-carrier-protein] reductase (n-C18:0), EC 1.1.1.100
   3-Oxooctadecanoyl-[acyl-carrier protein] + H+ + NADPH <-> (R)-3-Hydroxyoctadecanoyl-[acyl-carrier protein] + NADP+  (cytosol)
   Genes: fabG

30. 3-hydroxyacyl-[acyl-carrier-protein] dehydratase (n-C18:0), EC 2.3.1.-, 4.2.1.-, 4.2.1.61
   (R)-3-Hydroxyoctadecanoyl-[acyl-carrier protein] -> H2O + Trans-octadec-2-enoyl-[acyl-carrier protein]  (cytosol)
   Genes: fabA or fabZ

31. Enoyl-[acyl-carrier-protein] reductase (NADH) (n-C18:0), EC 1.3.1.9
   H+ + NADH + Trans-octadec-2-enoyl-[acyl-carrier protein] -> NAD+ + Octadecanoyl-ACP (n-C18:0ACP)  (cytosol)
   Genes: fabI

32. Enoyl-[acyl-carrier-protein] reductase (NADPH) (n-C18:0), EC 1.3.1.10
   H+ + NADPH + Trans-octadec-2-enoyl-[acyl-carrier protein] -> NADP+ + Octadecanoyl-ACP (n-C18:0ACP)  (cytosol)
   Genes: fabI

33. Acyl-[acyl-carrier-protein] synthetase (n-C14:0), EC 6.2.1.20
   Acyl carrier protein + ATP + Tetradecanoate (n-C14:0) -> AMP + Myristoyl-ACP (n-C14:0ACP) + Diphosphate  (cytosol)
   Genes: aas and acpP

34. Fatty-acyl-ACP hydrolase, EC 3.1.2.14
   H2O + Myristoyl-ACP (n-C14:0ACP) -> Acyl carrier protein + H+ + Tetradecanoate (n-C14:0)  (cytosol)
   Genes: acpH

35. Acyl-[acyl-carrier-protein] synthetase  (n-C14:1), EC 6.2.1.20
   Acyl carrier protein + ATP + Tetradecenoate (n-C14:1) -> AMP + Diphosphate + Cis-tetradec-7-enoyl-[acyl-carrier protein] (n-C14:1)  (cytosol)
   Genes: aas and acpP

36. 3-oxoacyl-[acyl-carrier-protein] synthase (n-C16:1), EC 2.3.1.41
   H+ + Malonyl-[acyl-carrier protein] + Cis-tetradec-7-enoyl-[acyl-carrier protein] (n-C14:1) -> 3-oxo-cis-palm-9-eoyl-[acyl-carrier protein] + Acyl carrier protein + CO2  (cytosol)
   Genes: fabB

37. 3-oxoacyl-[acyl-carrier-protein] reductase (n-C16:1), EC 1.1.1.100
   3-oxo-cis-palm-9-eoyl-[acyl-carrier protein] + H+ + NADPH -> (R)-3-hydroxy-cis-palm-9-eoyl-[acyl-carrier protein] + NADP+  (cytosol)
   Genes: fabG

38. 3-hydroxyacyl-[acyl-carrier-protein] dehydratase (n-C16:1), EC 4.2.1.61
   (R)-3-hydroxy-cis-palm-9-eoyl-[acyl-carrier protein] -> H2O + Trans-3-cis-9-palmitoleoyl-[acyl-carrier protein]  (cytosol)
   Genes: fabZ or fabA

39. Enoyl-[acyl-carrier-protein] reductase (NADH) (n-C16:1), EC 1.3.1.9
   H+ + NADH + Trans-3-cis-9-palmitoleoyl-[acyl-carrier protein] -> Cis-hexadec-9-enoyl-[acyl-carrier protein] (n-C16:1) + NAD+  (cytosol)
   Genes: fabI

40. 3-oxoacyl-[acyl-carrier-protein] synthase (n-C18:1), EC 2.3.1.179
   H+ + Cis-hexadec-9-enoyl-[acyl-carrier protein] (n-C16:1) + Malonyl-[acyl-carrier protein] -> 3-oxo-cis-vacc-11-enoyl-[acyl-carrier protein] + Acyl carrier protein + CO2  (cytosol)
   Genes: fabF

41. 3-oxoacyl-[acyl-carrier-protein] reductase (n-C18:1), EC 1.1.1.100
   3-oxo-cis-vacc-11-enoyl-[acyl-carrier protein] + H+ + NADPH -> (R)-3-hydroxy-cis-vacc-11-enoyl-[acyl-carrier protein] + NADP+  (cytosol)
   Genes: fabG

42. 3-hydroxyacyl-[acyl-carrier-protein] dehydratase (n-C18:1), EC 4.2.1.61
   (R)-3-hydroxy-cis-vacc-11-enoyl-[acyl-carrier protein] -> H2O + Trans-3-cis-11-vacceoyl-[acyl-carrier protein]  (cytosol)
   Genes: fabA or fabZ

43. Enoyl-[acyl-carrier-protein] reductase (NADH) (n-C18:1), EC 1.3.1.9
   H+ + NADH + Trans-3-cis-11-vacceoyl-[acyl-carrier protein] -> NAD+ + Cis-octadec-11-enoyl-[acyl-carrier protein] (n-C18:1)  (cytosol)
   Genes: fabI

44. Enoyl-[acyl-carrier-protein] reductase (NADPH) (n-C18:1), EC 1.3.1.10
   H+ + NADPH + Trans-3-cis-11-vacceoyl-[acyl-carrier protein] -> NADP+ + Cis-octadec-11-enoyl-[acyl-carrier protein] (n-C18:1)  (cytosol)
   Genes: fabI

45. Acyl-[acyl-carrier-protein] synthetase  (n-C16:0), EC 6.2.1.20
   Acyl carrier protein + ATP + Hexadecanoate (n-C16:0) -> AMP + Palmitoyl-ACP (n-C16:0ACP) + Diphosphate  (cytosol)
   Genes: aas and acpP

46. Fatty-acyl-ACP hydrolase, EC 3.1.2.14
   H2O + Palmitoyl-ACP (n-C16:0ACP) -> Acyl carrier protein + H+ + Hexadecanoate (n-C16:0)  (cytosol)
   Genes: acpH

47. Acyl-[acyl-carrier-protein] synthetase  (n-C16:1)
   Acyl carrier protein + ATP + Hexadecenoate (n-C16:1) -> AMP + Cis-hexadec-9-enoyl-[acyl-carrier protein] (n-C16:1) + Diphosphate  (cytosol)
   Genes: aas and acpP

48. Fatty-acyl-ACP hydrolase, EC 3.1.2.14
   H2O + Cis-hexadec-9-enoyl-[acyl-carrier protein] (n-C16:1) -> Acyl carrier protein + H+ + Hexadecenoate (n-C16:1)  (cytosol)
   Genes: acpH

49. Acyl-[acyl-carrier-protein] synthetase  (n-C18:1)
   Acyl carrier protein + ATP + Octadecenoate (n-C18:1) -> AMP + Cis-octadec-11-enoyl-[acyl-carrier protein] (n-C18:1) + Diphosphate  (cytosol)
   Genes: aas and acpP

50. Acyl-[acyl-carrier-protein] synthetase  (n-C18:0), EC 6.2.1.20
   Acyl carrier protein + ATP + Octadecanoate (n-C18:0) -> AMP + Octadecanoyl-ACP (n-C18:0ACP) + Diphosphate  (cytosol)
   Genes: aas and acpP

51. Acyl-[acyl-carrier-protein] synthetase  (n-C12:0), EC 6.2.1.
   Acyl carrier protein + ATP + Dodecanoate (n-C12:0) -> AMP + Dodecanoyl-ACP (n-C12:0ACP) + Diphosphate  (cytosol)
   Genes: aas and acpP

52. Fatty-acyl-ACP hydrolase, EC 3.1.2.21
   Dodecanoyl-ACP (n-C12:0ACP) + H2O -> Acyl carrier protein + Dodecanoate (n-C12:0) + H+  (cytosol)
   Genes: acpH

53. Acyl-[acyl-carrier-protein] synthetase  (n-C10:0), EC 6.2.1.20
   Acyl carrier protein + ATP + Decanoate (n-C10:0) -> AMP + Decanoyl-ACP (n-C10:0ACP) + Diphosphate  (cytosol)
   Genes: aas and acpP

54. Fatty-acyl-ACP hydrolase, EC 3.1.2.21
   Decanoyl-ACP (n-C10:0ACP) + H2O -> Acyl carrier protein + Decanoate (n-C10:0) + H+  (cytosol)
   Genes: acpH

55. Acyl-[acyl-carrier-protein] synthetase  (n-C8:0), EC 6.2.1.
   Acyl carrier protein + ATP + Octanoate (n-C8:0) -> AMP + Octanoyl-ACP (n-C8:0ACP) + Diphosphate  (cytosol)
   Genes: aas and acpP

56. Fatty-acyl-ACP hydrolase, EC 3.1.2.21
   H2O + Octanoyl-ACP (n-C8:0ACP) -> Acyl carrier protein + H+ + Octanoate (n-C8:0)  (cytosol)
   Genes: acpH

57. Enoyl-[acyl-carrier-protein] reductase (NADPH) (n-C16:1), EC 1.3.1.10
   H+ + NADPH + Trans-3-cis-9-palmitoleoyl-[acyl-carrier protein] -> Cis-hexadec-9-enoyl-[acyl-carrier protein] (n-C16:1) + NADP+  (cytosol)
   Genes: fabI

58. Fatty-acyl-ACP hydrolase, EC 3.1.2.14
   H2O + Cis-tetradec-7-enoyl-[acyl-carrier protein] (n-C14:1) -> Acyl carrier protein + H+ + Tetradecenoate (n-C14:1)  (cytosol)
   Genes: acpH

59. Enoyl-[acyl-carrier-protein] reductase (NADPH) (n-C16:0), EC 1.3.1.10
   H+ + NADPH + Trans-Hexadec-2-enoyl-[acyl-carrier protein] -> NADP+ + Palmitoyl-ACP (n-C16:0ACP)  (cytosol)
   Genes: fabI

60. Enoyl-[acyl-carrier-protein] reductase (NADPH) (n-C14:0), EC 2.3.1.86
   H+ + NADPH + Trans-Tetradec-2-enoyl-[acyl-carrier protein] -> Myristoyl-ACP (n-C14:0ACP) + NADP+  (cytosol)
   Genes: fabI

61. Enoyl-[acyl-carrier-protein] reductase (NADPH) (n-C12:0), EC 2.3.1.86
   H+ + NADPH + Trans-Dodec-2-enoyl-[acyl-carrier protein] -> Dodecanoyl-ACP (n-C12:0ACP) + NADP+  (cytosol)
   Genes: fabI

62. Enoyl-[acyl-carrier-protein] reductase (NADPH) (n-C10:0), EC 2.3.1.86
   H+ + NADPH + Trans-Dec-2-enoyl-[acyl-carrier protein] -> Decanoyl-ACP (n-C10:0ACP) + NADP+  (cytosol)
   Genes: fabI

63. Trans-2-decenoyl-ACP isomerase
   Trans-Dec-2-enoyl-[acyl-carrier protein] <-> Cis-dec-3-enoyl-[acyl-carrier protein] (n-C10:1)  (cytosol)
   Genes: fabA

64. 3-oxoacyl-[acyl-carrier-protein] synthase (n-C12:1), EC 2.3.1.41
   Cis-dec-3-enoyl-[acyl-carrier protein] (n-C10:1) + H+ + Malonyl-[acyl-carrier protein] -> 3-oxo-cis-dodec-5-enoyl-[acyl-carrier protein] + Acyl carrier protein + CO2  (cytosol)
   Genes: fabB

65. 3-oxoacyl-[acyl-carrier-protein] reductase (n-C12:1), EC 1.1.1.100
   3-oxo-cis-dodec-5-enoyl-[acyl-carrier protein] + H+ + NADPH -> (R)-3-hydroxy-cis-dodec-5-enoyl-[acyl-carrier protein] + NADP+  (cytosol)
   Genes: fabG

66. 3-hydroxyacyl-[acyl-carrier-protein] dehydratase (n-C12:1), EC 4.2.1.61
   (R)-3-hydroxy-cis-dodec-5-enoyl-[acyl-carrier protein] -> H2O + Trans-3-cis-5-dodecenoyl-[acyl-carrier protein]  (cytosol)
   Genes: fabZ or fabA

67. Enoyl-[acyl-carrier-protein] reductase (NADH) (n-C12:1), EC 1.3.1.9
   H+ + NADH + Trans-3-cis-5-dodecenoyl-[acyl-carrier protein] -> Cis-dodec-5-enoyl-[acyl-carrier protein] (n-C12:1) + NAD+  (cytosol)
   Genes: fabI

68. 3-oxoacyl-[acyl-carrier-protein] synthase (n-C14:1), EC 2.3.1.41
   Cis-dodec-5-enoyl-[acyl-carrier protein] (n-C12:1) + H+ + Malonyl-[acyl-carrier protein] -> 3-oxo-cis-myristol-7-eoyl-[acyl-carrier protein] + Acyl carrier protein + CO2  (cytosol)
   Genes: fabB

69. 3-oxoacyl-[acyl-carrier-protein] reductase (n-C14:1), EC 1.1.1.100
   3-oxo-cis-myristol-7-eoyl-[acyl-carrier protein] + H+ + NADPH -> (R)-3-hydroxy-cis-myristol-7-eoyl-[acyl-carrier protein] + NADP+  (cytosol)
   Genes: fabG

70. 3-hydroxyacyl-[acyl-carrier-protein] dehydratase (n-C14:1), EC 4.2.1.61
   (R)-3-hydroxy-cis-myristol-7-eoyl-[acyl-carrier protein] -> H2O + Trans-3-cis-7-myristoleoyl-[acyl-carrier protein]  (cytosol)
   Genes: fabA or fabZ

71. Enoyl-[acyl-carrier-protein] reductase (NADH) (n-C14:1), EC 1.3.1.9
   H+ + NADH + Trans-3-cis-7-myristoleoyl-[acyl-carrier protein] -> NAD+ + Cis-tetradec-7-enoyl-[acyl-carrier protein] (n-C14:1)  (cytosol)
   Genes: fabI

72. Enoyl-[acyl-carrier-protein] reductase (NADPH) (n-C14:1), EC 1.3.1.10
   H+ + NADPH + Trans-3-cis-7-myristoleoyl-[acyl-carrier protein] -> NADP+ + Cis-tetradec-7-enoyl-[acyl-carrier protein] (n-C14:1)  (cytosol)
   Genes: fabI

73. Enoyl-[acyl-carrier-protein] reductase (NADPH) (n-C12:1), EC 1.3.1.10
   H+ + NADPH + Trans-3-cis-5-dodecenoyl-[acyl-carrier protein] -> Cis-dodec-5-enoyl-[acyl-carrier protein] (n-C12:1) + NADP+  (cytosol)
   Genes: fabI

74. Enoyl-[acyl-carrier-protein] reductase (NADPH) (n-C8:0), EC 2.3.1.86
   H+ + NADPH + Trans-Oct-2-enoyl-[acyl-carrier protein] -> NADP+ + Octanoyl-ACP (n-C8:0ACP)  (cytosol)
   Genes: fabI

75. Enoyl-[acyl-carrier-protein] reductase (NADPH) (n-C6:0), EC 2.3.1.86
   H+ + NADPH + Trans-Hex-2-enoyl-[acyl-carrier protein] -> Hexanoyl-ACP (n-C6:0ACP) + NADP+  (cytosol)
   Genes: fabI

76. Enoyl-[acyl-carrier-protein] reductase (NADPH) (n-C4:0), EC 2.3.1.86
   But-2-enoyl-[acyl-carrier protein] + H+ + NADPH -> Butyryl-ACP (n-C4:0ACP) + NADP+  (cytosol)
   Genes: fabI

77. D-alanine-D-alanine ligase (reversible), EC 6.3.2.4
   2 D-Alanine + ATP <-> ADP + D-Alanyl-D-alanine + H+ + Phosphate  (cytosol)
   Genes: ddlA or ddlB

78. UDP-N-acetylmuramoyl-L-alanyl-D-glutamyl-meso-2,6-diaminopimeloyl-D-alanyl-D-alanine synthetase, EC 6.3.2.10
   D-Alanyl-D-alanine + ATP + UDP-N-acetylmuramoyl-L-alanyl-D-gamma-glutamyl-meso-2,6-diaminopimelate -> ADP + H+ + Phosphate + UDP-N-acetylmuramoyl-L-alanyl-D-glutamyl-meso-2,6-diaminopimeloyl-D-alanyl-D-alanine  (cytosol)
   Genes: murF

79. Phospho-N-acetylmuramoyl-pentapeptide-transferase (meso-2,6-diaminopimelate), EC 2.7.8.13
   Undecaprenyl phosphate + UDP-N-acetylmuramoyl-L-alanyl-D-glutamyl-meso-2,6-diaminopimeloyl-D-alanyl-D-alanine -> Undecaprenyl-diphospho-N-acetylmuramoyl-L-alanyl-D-glutamyl-meso-2,6-diaminopimeloyl-D-alanyl-D-alanine + UMP  (cytosol)
   Genes: mraY

80. UDP-N-acetylglucosamine-N-acetylmuramyl-(pentapeptide)pyrophosphoryl-undecaprenol N-acetylglucosamine transferase, EC 2.4.1.227
   UDP-N-acetyl-D-glucosamine + Undecaprenyl-diphospho-N-acetylmuramoyl-L-alanyl-D-glutamyl-meso-2,6-diaminopimeloyl-D-alanyl-D-alanine -> H+ + Undecaprenyl-diphospho-N-acetylmuramoyl-(N-acetylglucosamine)-L-ala-D-glu-meso-2,6-diaminopimeloyl-D-ala-D-ala + UDP  (cytosol)
   Genes: murG

81. Ethanolamine ammonia-lyase, EC 4.3.1.7
   Ethanolamine -> Acetaldehyde + Ammonium  (cytosol)
   Genes: eutC and eutB

82. Fatty-acid-CoA ligase (decanoate transport via vectoral Co-A coupling)
   ATP [cytosol] + CoA [cytosol] + Decanoate (n-C10:0) [periplasm] + H+ [periplasm] -> AMP [cytosol] + Decanoyl-CoA (n-C10:0CoA) [cytosol] + H+ [cytosol] + Diphosphate [cytosol]
   Genes: fadD or fadK

83. Fatty-acid-CoA thioesterase (decanoate), EC 3.1.2.2
   Decanoyl-CoA (n-C10:0CoA) + H2O -> CoA + Decanoate (n-C10:0) + H+  (cytosol)
   Genes: tesB

84. Fatty-acid-CoA ligase (dodecanoate transport via vectoral Co-A coupling)
   ATP [cytosol] + CoA [cytosol] + Dodecanoate (n-C12:0) [periplasm] + H+ [periplasm] -> AMP [cytosol] + Dodecanoyl-CoA (n-C12:0CoA) [cytosol] + H+ [cytosol] + Diphosphate [cytosol]
   Genes: fadK or fadD

85. Fatty-acid-CoA thioesterase (dodecanoate), EC 3.1.2.2
   Dodecanoyl-CoA (n-C12:0CoA) + H2O -> CoA + Dodecanoate (n-C12:0) + H+  (cytosol)
   Genes: tesB

86. Fatty-acid-CoA ligase (tetradecanoate transport via vectoral Co-A coupling)
   ATP [cytosol] + CoA [cytosol] + H+ [periplasm] + Tetradecanoate (n-C14:0) [periplasm] -> AMP [cytosol] + H+ [cytosol] + Diphosphate [cytosol] + Tetradecanoyl-CoA (n-C14:0CoA) [cytosol]
   Genes: fadK or fadD

87. Fatty-acid-CoA thioesterase (tetradecanoate), EC 3.1.2.2
   H2O + Tetradecanoyl-CoA (n-C14:0CoA) -> CoA + H+ + Tetradecanoate (n-C14:0)  (cytosol)
   Genes: tesB

88. Fatty-acid-CoA ligase (tetradecenoate transport via vectoral Co-A coupling)
   ATP [cytosol] + CoA [cytosol] + H+ [periplasm] + Tetradecenoate (n-C14:1) [periplasm] -> AMP [cytosol] + H+ [cytosol] + Diphosphate [cytosol] + Tetradecenoyl-CoA (n-C14:1CoA) [cytosol]
   Genes: fadK or fadD

89. Fatty-acid-CoA thioesterase (tetradecenoate)
   H2O + Tetradecenoyl-CoA (n-C14:1CoA) -> CoA + H+ + Tetradecenoate (n-C14:1)  (cytosol)
   Genes: tesB

90. Fatty-acid-CoA ligase (hexadecanoate transport via vectoral Co-A coupling)
   ATP [cytosol] + CoA [cytosol] + H+ [periplasm] + Hexadecanoate (n-C16:0) [periplasm] -> AMP [cytosol] + H+ [cytosol] + Palmitoyl-CoA (n-C16:0CoA) [cytosol] + Diphosphate [cytosol]
   Genes: fadK or fadD

91. Fatty-acid-CoA thioesterase (hexadecanoate), EC 3.1.2.2, 3.1.2.22
   H2O + Palmitoyl-CoA (n-C16:0CoA) -> CoA + H+ + Hexadecanoate (n-C16:0)  (cytosol)
   Genes: tesB

92. Fatty-acid-CoA ligase (hexadecenoate transport via vectoral Co-A coupling)
   ATP [cytosol] + CoA [cytosol] + H+ [periplasm] + Hexadecenoate (n-C16:1) [periplasm] -> AMP [cytosol] + H+ [cytosol] + Hexadecenoyl-CoA (n-C16:1CoA) [cytosol] + Diphosphate [cytosol]
   Genes: fadD or fadK

93. Fatty-acid-CoA thioesterase (hexadecenoate)
   H2O + Hexadecenoyl-CoA (n-C16:1CoA) -> CoA + H+ + Hexadecenoate (n-C16:1)  (cytosol)
   Genes: tesB

94. Fatty-acid-CoA ligase (octadecanoate transport via vectoral Co-A coupling)
   ATP [cytosol] + CoA [cytosol] + H+ [periplasm] + Octadecanoate (n-C18:0) [periplasm] -> AMP [cytosol] + H+ [cytosol] + Diphosphate [cytosol] + Stearoyl-CoA (n-C18:0CoA) [cytosol]
   Genes: fadK or fadD

95. Fatty-acid-CoA thioesterase (octadecanoate), EC 3.1.2.2
   H2O + Stearoyl-CoA (n-C18:0CoA) -> CoA + H+ + Octadecanoate (n-C18:0)  (cytosol)
   Genes: tesB

96. Fatty-acid-CoA ligase (octadecenoate transport via vectoral Co-A coupling)
   ATP [cytosol] + CoA [cytosol] + H+ [periplasm] + Octadecenoate (n-C18:1) [periplasm] -> AMP [cytosol] + H+ [cytosol] + Octadecenoyl-CoA (n-C18:1CoA) [cytosol] + Diphosphate [cytosol]
   Genes: fadD or fadK

97. Fatty-acid-CoA thioesterase (octadecenoate)
   H2O + Octadecenoyl-CoA (n-C18:1CoA) -> CoA + H+ + Octadecenoate (n-C18:1)  (cytosol)
   Genes: tesB

98. Fatty-acid-CoA ligase (hexanoate transport via vectoral Co-A coupling)
   ATP [cytosol] + CoA [cytosol] + H+ [periplasm] + Hexanoate (n-C6:0) [periplasm] -> AMP [cytosol] + H+ [cytosol] + Hexanoyl-CoA (n-C6:0CoA) [cytosol] + Diphosphate [cytosol]
   Genes: fadD or fadK

99. Fatty-acid-CoA thioesterase (hexanoate)
   H2O + Hexanoyl-CoA (n-C6:0CoA) -> CoA + H+ + Hexanoate (n-C6:0)  (cytosol)
   Genes: tesB

100. Fatty-acid-CoA ligase (octanoate transport via vectoral Co-A coupling)
   ATP [cytosol] + CoA [cytosol] + H+ [periplasm] + Octanoate (n-C8:0) [periplasm] -> AMP [cytosol] + H+ [cytosol] + Octanoyl-CoA (n-C8:0CoA) [cytosol] + Diphosphate [cytosol]
   Genes: fadD or fadK

101. Fatty-acid-CoA thioesterase (octanoate)
   H2O + Octanoyl-CoA (n-C8:0CoA) -> CoA + H+ + Octanoate (n-C8:0)  (cytosol)
   Genes: tesB

102. Glucosamine-1-phosphate N-acetyltransferase, EC 2.3.1.157, 2.3.1.4
   Acetyl-CoA + D-Glucosamine 1-phosphate -> N-Acetyl-D-glucosamine 1-phosphate + CoA + H+  (cytosol)
   Genes: glmU

103. UDP-N-acetylglucosamine diphosphorylase, EC 2.7.7.23
   N-Acetyl-D-glucosamine 1-phosphate + H+ + UTP -> Diphosphate + UDP-N-acetyl-D-glucosamine  (cytosol)
   Genes: glmU

104. UDP-N-acetylglucosamine:undecaprenylphosphate N-acetylglucosamine -1-phosphate transferase
   UDP-N-acetyl-D-glucosamine + Undecaprenyl phosphate -> UMP + Undecaprenyl diphospho N-acetyl-glucosamine  (cytosol)
   Genes: wecA

105. UDP-N-acetyl-D-mannosaminuronic acid transferase, EC 2.4.1.180
   UDP-N-acetyl-D-mannosaminouronate + Undecaprenyl diphospho N-acetyl-glucosamine -> H+ + UDP + Undecaprenyl-diphospho-N-acetylglucosamine-N-acetylmannosaminuronate  (cytosol)
   Genes: rffM

106. DTDP-N-4-acetamido-4,6-dideoxy-D-galactose transferase, EC 2.4.1.325
   DTDP-4-acetamido-4,6-dideoxy-D-galactose + Undecaprenyl-diphospho-N-acetylglucosamine-N-acetylmannosaminuronate -> DTDP + H+ + Undecaprenyl-diphospho N-acetylglucosamine-N-acetylmannosaminuronate-N-acetamido-4,6-dideoxy-D-galactose  (cytosol)
   Genes: wecF

107. UDP-N-acetylglucosamine 2-epimerase, EC 5.1.3.14
   UDP-N-acetyl-D-glucosamine <-> UDP-N-acetyl-D-mannosamine  (cytosol)
   Genes: wecB

108. UDP-N-acetyl-D-mannosamine oxidoreductase, EC 1.1.1.336
   H2O + 2 NAD+ + UDP-N-acetyl-D-mannosamine -> 3 H+ + 2 NADH + UDP-N-acetyl-D-mannosaminouronate  (cytosol)
   Genes: wecC

109. UDP-N-acetylglucosamine 1-carboxyvinyltransferase, EC 2.5.1.7
   Phosphoenolpyruvate + UDP-N-acetyl-D-glucosamine -> Phosphate + UDP-N-acetyl-3-O-(1-carboxyvinyl)-D-glucosamine  (cytosol)
   Genes: murA

110. UDP-N-acetylenolpyruvoylglucosamine reductase, EC 1.3.1.98
   H+ + NADPH + UDP-N-acetyl-3-O-(1-carboxyvinyl)-D-glucosamine -> NADP+ + UDP-N-acetylmuramate  (cytosol)
   Genes: murB

111. UDP-N-acetylmuramoyl-L-alanine synthetase, EC 6.3.2.8
   L-Alanine + ATP + UDP-N-acetylmuramate -> ADP + H+ + Phosphate + UDP-N-acetylmuramoyl-L-alanine  (cytosol)
   Genes: murC

112. UDP-N-acetylmuramoyl-L-alanyl-D-glutamate synthetase, EC 6.3.2.9
   ATP + D-Glutamate + UDP-N-acetylmuramoyl-L-alanine -> ADP + H+ + Phosphate + UDP-N-acetylmuramoyl-L-alanyl-D-glutamate  (cytosol)
   Genes: murD

113. UDP-N-acetylmuramoyl-L-alanyl-D-glutamyl-meso-2,6-diaminopimelate synthetase, EC 6.3.2.13
   Meso-2,6-Diaminoheptanedioate + ATP + UDP-N-acetylmuramoyl-L-alanyl-D-glutamate -> ADP + H+ + Phosphate + UDP-N-acetylmuramoyl-L-alanyl-D-gamma-glutamyl-meso-2,6-diaminopimelate  (cytosol)
   Genes: murE

114. Glucose-1-phosphate thymidylyltransferase, EC 2.7.7.24
   DTTP + D-Glucose 1-phosphate + H+ -> DTDPglucose + Diphosphate  (cytosol)
   Genes: rfbA or rffH

115. DTDPglucose 4,6-dehydratase, EC 4.2.1.46
   DTDPglucose -> DTDP-4-dehydro-6-deoxy-D-glucose + H2O  (cytosol)
   Genes: rffG or rfbB

116. DTDP-4-amino-4,6-dideoxy-D-glucose transaminase, EC 2.6.1.59
   DTDP-4-dehydro-6-deoxy-D-glucose + L-Glutamate -> 2-Oxoglutarate + DTDP-4-amino-4,6-dideoxy-D-galactose  (cytosol)
   Genes: wecE

117. DTDP-4-amino-4,6-dideoxy-D-glucose acetyltransferase, EC 2.3.1.210
   Acetyl-CoA + DTDP-4-amino-4,6-dideoxy-D-galactose -> CoA + DTDP-4-acetamido-4,6-dideoxy-D-galactose + H+  (cytosol)
   Genes: rffC

118. DTDP-4-dehydrorhamnose 3,5-epimerase, EC 5.1.3.13
   DTDP-4-dehydro-6-deoxy-D-glucose -> DTDP-4-dehydro-6-deoxy-L-mannose  (cytosol)
   Genes: rfbC

119. DTDP-4-dehydrorhamnose reductase, EC 1.1.1.133
   DTDP-4-dehydro-6-deoxy-L-mannose + H+ + NADPH -> DTDP-L-rhamnose + NADP+  (cytosol)
   Genes: rfbD

120. UTP-glucose-1-phosphate uridylyltransferase (irreversible), EC 2.7.7.64, 2.7.7.9
   D-Glucose 1-phosphate + H+ + UTP -> Diphosphate + UDPglucose  (cytosol)
   Genes: galU

121. UDPglucose 6-dehydrogenase, EC 1.1.1.22
   H2O + 2 NAD+ + UDPglucose -> 3 H+ + 2 NADH + UDP-D-glucuronate  (cytosol)
   Genes: ugd

122. Glutamine-fructose-6-phosphate transaminase, EC 2.6.1.16
   D-Fructose 6-phosphate + L-Glutamine -> D-Glucosamine 6-phosphate + L-Glutamate  (cytosol)
   Genes: glmS

123. Phosphoglucosamine mutase, EC 5.4.2.10
   D-Glucosamine 1-phosphate <-> D-Glucosamine 6-phosphate  (cytosol)
   Genes: glmM

124. Glutamate racemase, EC 5.1.1.3
   D-Glutamate <-> L-Glutamate  (cytosol)
   Genes: murI

125. Myo-inositol 1-phosphatase, EC 3.1.3.25
   H2O + 1D-myo-Inositol 1-phosphate -> Myo-Inositol + Phosphate  (cytosol)
   Genes: suhB

126. Undecaprenyl-diphosphatase
   H2O + Undecaprenyl diphosphate -> H+ + Phosphate + Undecaprenyl phosphate  (cytosol)
   Genes: ybjG or pgpB or bacA

127. Undecaprenyl-diphosphatase (periplasm)
   H2O + Undecaprenyl diphosphate -> H+ + Phosphate + Undecaprenyl phosphate  (periplasm)
   Genes: pgpB or bacA or ybjG

128. UDPgalactopyranose mutase, EC 5.4.99.9
   UDPgalactose -> UDP-D-galacto-1,4-furanose  (cytosol)
   Genes: glf

129. GDP-4-dehydro-6-deoxy-D-mannose epimerase, EC 5
   GDP-4-dehydro-6-deoxy-D-mannose -> GDP-4-oxo-L-fucose  (cytosol)
   Genes: fcl

130. GDP-4-oxo-L-fucose reductase, EC 1.1.1.271
   GDP-4-oxo-L-fucose + H+ + NADPH -> GDP-L-fucose + NADP+  (cytosol)
   Genes: fcl

131. GDP-mannose mannosyl hydrolase
   GDP-D-mannose + H2O -> GDP + H+ + D-Mannose  (cytosol)
   Genes: gmm

132. GDP-mannose phyrophosphatase, EC 3.6.1.-, 3.6.1.21
   GDP-D-mannose + H2O -> GMP + 2 H+ + D-Mannose 1-phosphate  (cytosol)
   Genes: nudK

133. Mannose-1-phosphate guanylyltransferase (GDP), EC 2.7.7.22
   GDP + H+ + D-Mannose 1-phosphate -> GDP-D-mannose + Phosphate  (cytosol)
   Genes: cpsB

134. GDP-D-mannose dehydratase, EC 4.2.1.47
   GDP-D-mannose -> GDP-4-dehydro-6-deoxy-D-mannose + H2O  (cytosol)
   Genes: gmd

Genes: fabA, fabZ, fabG, fabB, fabF, aas, acpP, wecF, wecA, rffM, ddlA, ddlB, fabI, eutC, eutB, acpH, tesB, fadD, fadK, glmU, rfbA, rffH, galU, fcl, gmm, nudK, glmS, murI, gmd, cpsB, suhB, mraY, glmM, rffC, wecE, rfbC, rfbD, rffG, rfbB, murE, wecC, wecB, murA, murG, murD, murC, murB, ybjG, pgpB, bacA, glf, ugd, murF